AGORA2 Staphylococcus epidermidis NIHLM037: genome-scale metabolic model of Staphylococcus epidermidis NIHLM037 (version 2.01)
AGORA2 reconstructs the metabolism of human-associated microbes: drafts from KBase/ModelSEED refined with the DEMETER pipeline (Heinken et al. 2023, PMID 36658342).

The model has 1705 reactions, 1604 metabolites and 1155 genes. Metabolites by compartment: cytosol 1423, extracellular space 181.

Subsystems (reactions, genes):
- Exchange/demand reaction: 199, 117
- Glycerophospholipid metabolism: 179, 71
- Transport, extracellular: 175, 143
- Fatty acid synthesis: 120, 13
- Cell wall biosynthesis: 83, 48
- Nucleotide interconversion: 69, 49
- Valine, leucine, and isoleucine metabolism: 37, 33
- Arginine and proline metabolism: 35, 52
- Xenobiotics metabolism: 33, 33
- Glycolysis/gluconeogenesis: 31, 58
- Pyruvate metabolism: 29, 50
- Folate metabolism: 28, 26
- Ubiquinone and other terpenoid-quinone biosynthesis: 24, 10
- Methionine and cysteine metabolism: 24, 32
- Pentose phosphate pathway: 24, 36
- Fatty acid oxidation: 23, 18
- Pyrimidine synthesis: 23, 15
- Citric acid cycle: 22, 31
- Glycine, serine, alanine, and threonine metabolism: 22, 32
- Reactions with no subsystem: 19, 29
- Peptide metabolism: 18, 4
- Flavonoid, isoflavonoid, and polyphenol metabolism: 16, 18
- Miscellaneous: 14, 28
- Fructose and mannose metabolism: 14, 28
- Pyrimidine catabolism: 13, 14
- Purine catabolism: 13, 15
- Tryptophan metabolism: 13, 22
- Aminosugar metabolism: 13, 18
- Histidine metabolism: 13, 20
- Phenylalanine metabolism: 13, 15
- Starch and sucrose metabolism: 13, 7
- Thiamine metabolism: 13, 25
- Lysine metabolism: 12, 17
- CoA synthesis: 12, 14
- NAD metabolism: 12, 11
- Pentose and glucuronate interconversions: 11, 16
- Vitamin B12 metabolism: 11, 7
- Purine synthesis: 11, 13
- Alanine and aspartate metabolism: 11, 9
- Vitamin B2 metabolism: 11, 13
- Propanoate metabolism: 10, 17
- Glutathione metabolism: 10, 12
- Glutamate metabolism: 10, 14
- Biotin metabolism: 10, 12
- Terpenoid backbone biosynthesis: 10, 10
- Heme synthesis: 10, 10
- Vitamin B6 metabolism: 9, 11
- Galactose metabolism: 9, 12
- Urea cycle: 9, 13
- Beta-alanine metabolism: 8, 15
- Sulfur metabolism: 8, 17
- Glyoxylate and dicarboxylate metabolism: 7, 13
- Butanoate metabolism: 7, 11
- Tyrosine metabolism: 7, 17
- Drug metabolism: 7, 4
- Squalene and cholesterol synthesis: 7, 16
- Sphingolipid metabolism: 6, 5
- Inositol phosphate metabolism: 6, 5
- Nucleotide salvage pathway: 4, 7
- Phenylpropanoid biosynthesis: 4, 2
- Nucleotide sugar metabolism: 4, 7
- Cholesterol metabolism: 4, 4
- O-glycan degradation: 4, 1
- Vitamin A metabolism: 4, 9
- Selenoamino acid metabolism: 4, 7
- Unassigned: 4, 7
- N-glycan degradation: 3, 2
- Tetrahydrobiopterin metabolism: 3, 3
- Bile acid metabolism: 3, 7
- Fatty acid biosynthesis: 3, 3
- Naphthalene degradation: 3, 1
- ROS detoxification: 3, 7
- Polycyclic aromatic hydrocarbon degradation: 2, 1
- Zeatin biosynthesis: 2, 2
- D-Arginine and D-ornithine metabolism: 2, 1
- Toluene degradation: 2, 4
- Aminobenzoate degradation: 2, 4
- Methane metabolism: 2, 2
- Plant polysaccharide degradation: 2, 2
- Atrazine degradation: 2, 3
- C5-branched dibasic acid metabolism: 2, 4
- Oxidative phosphorylation: 2, 6
- tRNA Charging: 2, 3
- Geraniol degradation: 2, 5
- Bile acid synthesis: 2, 7
- Taurine and hypotaurine metabolism: 2, 3
- Histone phosphorylation: 2, 4
- Limonene and pinene degradation: 2, 2
- Nitrogen metabolism: 2, 1
- Isoquinoline alkaloid biosynthesis: 2, 3
- Others: 2, 4
- Benzoate degradation: 1, 1
- Indole alkaloid biosynthesis: 1, 1
- Steroid metabolism: 1, 3
- Nicotine degradation: 1, 1
- Glycosphingolipid metabolism: 1, 1
- Arachidonic acid metabolism: 1, 2
- Biosynthesis of siderophore group nonribosomal peptides: 1, 1
- Lipopolysaccharide biosynthesis: 1, 2
- Ascorbate and aldarate metabolism: 1, 1
- Cyanoamino acid metabolism: 1, 4
- Lipoate metabolism: 1, 1